One subsystem of Path2Models BMID000000142451, a genome-scale metabolic model of Streptomyces albus J1074: 9 reactions and 9 genes.
The model assigns no subsystems; reactions are grouped by the KEGG pathway of their KEGG reaction, so a group may be only a fragment of its pathway. Arrows are two-way because the pipeline did not curate directions.

1. D-Ribulose-5-phosphate 3-epimerase, EC 5.1.3.1
   D-xylulose 5-phosphate(2-) <-> D-ribulose 5-phosphate(2-)  (intracellular)
   Genes: XNR_5386

2. ATP:D-ribulose 5-phosphotransferase, EC 2.7.1.16, 2.7.1.47
   H(+) + D-ribulose 5-phosphate(2-) + ADP <-> ATP + D-Ribulose  (intracellular)
   Genes: XNR_3313

3. L-Arabinose aldose-ketose-isomerase, EC 5.3.1.4
   L-arabinopyranose <-> L-Ribulose  (intracellular)
   Genes: XNR_3312

4. ATP:L-ribulose 5-phosphotransferase, EC 2.7.1.16
   H(+) + ADP + L-ribulose 5-phosphate(2-) <-> L-Ribulose + ATP  (intracellular)
   Genes: XNR_3313

5. L-ribulose-5-phosphate 4-epimerase, EC 5.1.3.4
   D-xylulose 5-phosphate(2-) <-> L-ribulose 5-phosphate(2-)  (intracellular)
   Genes: XNR_3311

6. ATP:D-xylulose 5-phosphotransferase, EC 2.7.1.17
   H(+) + D-xylulose 5-phosphate(2-) + ADP <-> ATP + D-Xylulose  (intracellular)
   Genes: XNR_0196 or XNR_4472

7. D-xylose aldose-ketose-isomerase, EC 5.3.1.5
   D-xylose <-> D-Xylulose  (intracellular)
   Genes: XNR_0195

8. UTP:alpha-D-glucose-1-phosphate uridylyltransferase, EC 2.7.7.9
   H(+) + diphosphate(3-) + UDP-D-glucose(2-) <-> H(+) + UTP (3-) + alpha-D-glucose 1-phosphate(2-)  (intracellular)
   Genes: XNR_2129

9. UDP-glucose:NAD+ 6-oxidoreductase, EC 1.1.1.22
   H2O + UDP-D-glucose(2-) + 2 NAD(+) <-> 3 H(+) + 2 NADH(2-) + UDP-alpha-D-glucuronate(3-)  (intracellular)
   Genes: XNR_1952

Subsystem: Pentose and glucuronate interconversions